One subsystem of Gut microbiome atlas model msp_0169, a genome-scale metabolic model of Roseburia sp. CAG:197 (metagenomic species pangenome msp_0169): 5 reactions.
The model file names no subsystems; reactions are grouped by the subsystem or pathway that their identifiers have in BiGG, VMH, KEGG or MetaCyc, so a group may be only a fragment of its pathway.

reaction | equation | compartment | EC | gene rule | PMID
beta-D-Galactosyl-1,4-beta-D-glucosylceramide galactohydrolase | H2O + LacCer => beta D-Galactose + Glucocerebroside | cytosol | 3.2.1.23 | - | -
D-Glucosyl-N-acylsphingosine glucohydrolase | H2O + Glucocerebroside => D-Glucose + Ceramide | cytosol | 3.2.1.45 | - | -
Acylneuraminyl hydrolase | H2O + GM4 => Neu5Ac + Cerebroside | cytosol | 3.2.1.18 | - | -
beta-D-Galactosyl-1,4-beta-D-glucosylceramide galactohydrolase | H2O + LacCer => Galactose + Glucocerebroside | cytosol | 3.2.1.23 | - | -
Digalactosylceramide galactohydrolase | H2O + Digalactosylceramide => Galactose + Cerebroside | cytosol | 3.2.1.22 | - | -

Subsystem: Sphingolipid metabolism